A KEGG organism pathway
Organism: Rickettsia typhi TH1527 (Prokaryotes > Bacteria > Alphaproteobacteria > Rickettsia)
The steps and any description are KEGG's general ones. This genome's genes are matched to them by orthology.

Reactions:
* L-Glutamate <=> Ammonia + 2-Oxoglutarate. L-Glutamate + NAD+ + H2O <=> 2-Oxoglutarate + Ammonia + NADH + H+ (R00243, EC 1.4.1.2). Catalysed by glutamate dehydrogenase: RTTH1527_03580.
* L-Glutamate => L-Glutamine. ATP + L-Glutamate + Ammonia <=> ADP + Orthophosphate + L-Glutamine (R00253, EC 6.3.1.2). Catalysed by glutamine synthetase: RTTH1527_02350.
* L-Aspartate <=> Oxaloacetate. L-Aspartate + 2-Oxoglutarate <=> Oxaloacetate + L-Glutamate (R00355, EC 2.6.1.1). Catalysed by aspartate aminotransferase: RTTH1527_00215.

The pathway described above: Alanine, aspartate and glutamate metabolism - Rickettsia typhi TH1527
KEGG pathway rtt00250
Class: Metabolism > Amino acid metabolism
